# Arginine biosynthesis - Nocardioides sp. Arc9.136
KEGG pathway nocr00220
Organism: Nocardioides sp. Arc9.136 (Prokaryotes > Bacteria > Actinomycetota > Nocardioides)
Genes are placed on KEGG's reference pathway by orthology. The organism may not use every step.
Only part of this genome's gene assignments is listed here.
Class: Metabolism > Amino acid metabolism

Ornithine-ammonia cycle (module M00978, complete in this genome):
1. Ammonia => L-Glutamine. ATP + L-Glutamate + Ammonia <=> ADP + Orthophosphate + L-Glutamine (R00253, EC 6.3.1.2). Catalysed by glutamine synthetase: OSR43_10130, glnA (OSR43_13090), OSR43_13565.
2. L-Glutamine => Carbamoyl phosphate. 2 ATP + L-Glutamine + HCO3- + H2O <=> 2 ADP + Orthophosphate + L-Glutamate + Carbamoyl phosphate (R00575, EC 6.3.5.5). Catalysed by carbamoyl-phosphate synthase large subunit: carB (OSR43_12210); carbamoyl-phosphate synthase small subunit: carA (OSR43_12215).
3. Carbamoyl phosphate => L-Citrulline. Carbamoyl phosphate + L-Ornithine <=> Orthophosphate + L-Citrulline (R01398, EC 2.1.3.3). Catalysed by ornithine carbamoyltransferase: argF (OSR43_11815).
4. L-Citrulline => N-(L-Arginino)succinate. ATP + L-Citrulline + L-Aspartate <=> AMP + Diphosphate + N-(L-Arginino)succinate (R01954, EC 6.3.4.5). Catalysed by argininosuccinate synthase: argG (OSR43_11805).
5. N-(L-Arginino)succinate => L-Arginine. N-(L-Arginino)succinate <=> Fumarate + L-Arginine (R01086, EC 4.3.2.1). Catalysed by argininosuccinate lyase: argH (OSR43_11795).
6. L-Arginine => CO2 + Ammonia. Reaction R13308.

Further reactions:
- N-Acetyl-L-glutamate => N-Acetyl-L-glutamate 5-phosphate. ATP + N-Acetyl-L-glutamate <=> ADP + N-Acetyl-L-glutamate 5-phosphate (R02649, EC 2.7.2.8). Catalysed by acetylglutamate kinase: argB (OSR43_11825).
- N-Acetyl-L-glutamate 5-phosphate => N-Acetyl-L-glutamate 5-semialdehyde. N-Acetyl-L-glutamate 5-semialdehyde + Orthophosphate + NADP+ <=> N-Acetyl-L-glutamate 5-phosphate + NADPH + H+ (R03443, EC 1.2.1.38). Catalysed by N-acetyl-gamma-glutamyl-phosphate reductase: argC (OSR43_11835).
- L-Glutamate <=> Ammonia. L-Glutamate + NAD+ + H2O <=> 2-Oxoglutarate + Ammonia + NADH + H+ (R00243, EC 1.4.1.2, 1.4.1.3). Catalysed by glutamate dehydrogenase (NAD(P)+): OSR43_12925; glutamate dehydrogenase: OSR43_05525.
- Ammonia <=> Carbamoyl phosphate. ATP + Ammonia + HCO3- <=> ADP + Carbamoyl phosphate + H2O (R00150, EC 2.7.2.2). Catalysed by carbamate kinase: OSR43_01845.
- L-Glutamate <=> Ammonia. L-Glutamate + NADP+ + H2O <=> 2-Oxoglutarate + Ammonia + NADPH + H+ (R00248, EC 1.4.1.3, 1.4.1.4). Catalysed by glutamate dehydrogenase (NAD(P)+): OSR43_12925; glutamate dehydrogenase (NADP+): gdhA (OSR43_05925).
- L-Glutamine => Ammonia. L-Glutamine + H2O <=> L-Glutamate + Ammonia (R00256, EC 3.5.1.2, 6.3.5.5). Catalysed by carbamoyl-phosphate synthase large subunit: carB; carbamoyl-phosphate synthase small subunit: carA; phosphoribosylformylglycinamidine synthase subunit PurQ / glutaminase: purQ (OSR43_19265).
- 2-Oxoglutarate => L-Glutamate. L-Alanine + 2-Oxoglutarate <=> Pyruvate + L-Glutamate (R00258, EC 2.6.1.2). Catalysed by alanine-synthesizing transaminase: OSR43_21275.
- 2-Oxoglutarate => L-Glutamate. L-Aspartate + 2-Oxoglutarate <=> Oxaloacetate + L-Glutamate (R00355, EC 2.6.1.1). Catalysed by aspartate aminotransferase: OSR43_03300.

Modules complete in this genome:
- Ornithine biosynthesis, glutamate => ornithine (M00028)
- Arginine biosynthesis, ornithine => arginine (M00844)
- Ornithine-ammonia cycle (M00978)
